EMBL GEMs Parapedobacter koreensis Jip14, a genome-scale metabolic model of Parapedobacter koreensis Jip14: subsystems with one or two reactions
The model file names no subsystems; reactions are grouped by the subsystem or pathway that their identifiers have in BiGG, VMH, KEGG or MetaCyc, so a group may be only a fragment of its pathway.

Carbohydrate Metabolism
1. Acetolactate decarboxylase (ACLDC), EC 4.1.1.5
   (S)-2-Acetolactate + H+ -> CO2 + R Acetoin  (cytosol)
   Genes: WP_090607859.1

Fatty Acid Degradation
1. Acyl-CoA dehydrogenase (butanoyl-CoA) (ACOAD1), EC 1.3.99.2
   Crotonoyl-CoA + H+ + NADH -> Butanoyl-CoA + NAD+  (cytosol)
   Genes: WP_090602642.1 or WP_090604934.1 or WP_090607143.1 or WP_090608907.1
2. Acyl-CoA dehydrogenase (hexanoyl-CoA) (ACOAD2), EC 1.3.1.44
   H+ + Trans-Hex-2-enoyl-CoA + NADH -> Hexanoyl-CoA (n-C6:0CoA) + NAD+  (cytosol)
   Genes: WP_090602642.1 or WP_090604934.1

Propanoate metabolism
1. Acetyl-CoA synthase (propionate) (ACS2), EC 6.2.1.17
   ATP + CoA + Propionate (n-C3:0) -> AMP + Propanoyl-CoA + Diphosphate  (cytosol)
   Genes: WP_090607261.1
2. (S)-Methylmalonate semialdehyde:NAD+ oxidoreductase (CoA-propanoylating) (MMTSAO), EC 1.2.1.27
   CoA + NAD+ + (S)-Methylmalonate semialdehyde -> CO2 + NADH + Propanoyl-CoA  (cytosol)
   Genes: WP_090604339.1

Pyruvate Met
1. Acylphosphatase (2) (ACYP_2), EC 3.6.1.7
   Acetyl phosphate + H2O -> Acetate + H+ + Phosphate  (cytosol)
   Genes: WP_090606503.1

Nucleotides and nucleic acids
1. Deoxycytidine kinase (ADADir), EC 2.7.1.145, 2.7.1.213, 2.7.1.74
   ATP + Deoxycytidine -> ADP + DCMP + H+  (cytosol)
   Genes: WP_090604478.1
2. Phosphoribosylformylglycinamidine synthase (PRFGS_1), EC 6.3.5.3
   ATP + N2-Formyl-N1-(5-phospho-D-ribosyl)glycinamide + L-Glutamine + H2O -> ADP + 2-(Formamido)-N1-(5-phospho-D-ribosyl)acetamidine + L-Glutamate + 2 H+ + Phosphate  (cytosol)
   Genes: WP_090605004.1 and WP_090606971.1 and WP_090607399.1

Nucleotide Metabolism
1. Adenylate kinase (Inorganic triphosphate) (ADK2), EC 2.7.4.3
   AMP + Inorganic triphosphate <-> ADP + Diphosphate  (cytosol)
   Genes: WP_090604397.1
2. CTP synthase  NH3 (CTPS1), EC 6.3.4.2
   ATP + Ammonium + UTP -> ADP + CTP + 2 H+ + Phosphate  (cytosol)
   Genes: WP_090605752.1

Nucleotides
1. Adenylate kinase (d form) (ADKd)
   DAMP + DATP <-> 2 DADP  (cytosol)
   Genes: WP_090604397.1
2. Sulfate adenylyltransferase (SADT), EC 2.7.7.4
   ATP + H+ + Sulfate -> Adenosine 5'-phosphosulfate + Diphosphate  (cytosol)
   Genes: WP_090605281.1 and WP_090605282.1

Coenzymes and prosthetic groups
1. 4 amino 5 hydroxymethyl 2 methylpyrimidine synthetase (AHMMPS_1)
   5-amino-1-(5-phospho-D-ribosyl)imidazole + H2O -> 4-Amino-5-hydroxymethyl-2-methylpyrimidine + Glycolaldehyde + 0.5 O2 + Phosphate  (cytosol)
   Genes: WP_090607962.1

IMP Biosynthesis
1. Phosphoribosylaminoimidazole carboxylase (AIRCr), EC 4.1.1.21
   5-amino-1-(5-phospho-D-ribosyl)imidazole + CO2 <-> 5-amino-1-(5-phospho-D-ribosyl)imidazole-4-carboxylate + H+  (cytosol)
   Genes: WP_090608081.1 and WP_090608082.1

TCA cycle
1. Pyruvate dehydrogenase (dihydrolipoamide dehydrogenase) reversible (PDHcr), EC 1.8.1.4
   NAD+ + Dihydrolipoamide -> H+ + NADH + Lipoamide  (cytosol)
   Genes: WP_090603711.1 or WP_090604282.1
2. Oxoglutarate dehydrogenase (lipoamide) (AKGDa), EC 1.2.4.2
   2-Oxoglutarate + H+ + Lipoamide <-> CO2 + S Succinyldihydrolipoamide  (cytosol)
   Genes: WP_090604899.1

Stickland Reaction
1. D-alanine transaminase (ALATA_D), EC 2.6.1.21
   2-Oxoglutarate + D-Alanine <-> D-Glutamate + Pyruvate  (cytosol)
   Genes: WP_090608864.1

Glycerolipid metabolism
1. Alcohol dehydrogenase  glycerol  NADP (ALCD19y), EC 1.1.1.72
   D-Glyceraldehyde + H+ + NADPH -> Glycerol + NADP+  (cytosol)
   Genes: WP_090602927.1 or WP_090604767.1

Redox Metabolism
1. Peroxidase (multiple substrates) (PRDX), EC 1.11.1.7
   Hydrogen peroxide + Methanol -> Formaldehyde + 2 H2O  (cytosol)
   Genes: WP_090608474.1
2. Aldehyde dehydrogenase  formaldehyde  NAD (ALDD1), EC 1.2.1.46
   Formaldehyde + H2O + NAD+ -> Formate + 2 H+ + NADH  (cytosol)
   Genes: WP_090605798.1

Purine metabolism
1. Allantoin transport in via proton symport (ALLTNt2r)
   Allantoin [extracellular space] + H+ [extracellular space] <-> Allantoin [cytosol] + H+ [cytosol]
2. Deoxyadenosine kinase (DADNK), EC 2.7.1.76
   ATP + Deoxyadenosine -> ADP + DAMP + H+  (cytosol)
   Genes: WP_090604478.1

Phenylalanine, tyrosine and tryptophan biosynthesis
1. Anthranilate synthase 2 (ANS2), EC 4.1.3.27
   Chorismate + Ammonium -> Anthranilate + H+ + H2O + Pyruvate  (cytosol)
   Genes: WP_090606319.1 and WP_090606320.1

Alternate Carbon and Nitrogen source, Amines and Polyamines Metabolism
1. Betaine-aldehyde dehydrogenase (BETALDHy), EC 1.2.1.8
   Betaine aldehyde + H2O + NADP+ -> Glycine betaine + 2 H+ + NADPH  (cytosol)
2. CHOLINE-SULFATASE-RXN (CHOLSH), EC 3.1.6.6
   H2O + Choline sulfate -> Choline + H+ + Sulfate  (cytosol)
   Genes: WP_090607162.1

Starch and sucrose metabolism
1. Beta-glucosidase (BGLA), EC 3.2.1.74
   H2O + Cellobiose -> 2 D-Glucose  (cytosol)
   Genes: WP_090602723.1
2. Alpha glucosidase (MALT), EC 3.2.1.20
   H2O + Maltose -> 2 D-Glucose  (cytosol)
   Genes: WP_090608220.1 or WP_090608226.1

Other function
1. Choline dehydrogenase  FAD dependent (CHOLD2), EC 1.1.99.1
   Choline + FAD -> Betaine aldehyde + FADH2  (cytosol)
   Genes: WP_090606992.1

Transport, ABC system
1. Choline sulfate ABC transporter (CHOLSabc)
   ATP [cytosol] + H2O [cytosol] + Choline sulfate [periplasm] -> ADP [cytosol] + H+ [cytosol] + Phosphate [cytosol] + Choline sulfate [cytosol]

Membrane bioenergetics
1. Menauinol oxidase  72 protons (CYTB_B3)
   4 H+ [cytosol] + 0.5 O2 [cytosol] + Menaquinol 7 [cytosol] -> H2O [cytosol] + 4 H+ [extracellular space] + Menaquinone 7 [cytosol]
2. NADH dehydrogenase  Menaquinone 7  no proton (NADH4)
   H+ + NADH + Menaquinone 7 -> NAD+ + Menaquinol 7  (cytosol)
   Genes: WP_090605124.1

Folate biosynthesis
1. Dihydroneopterin aldolase (DHNPA_1)
   Dihydroneopterin -> Glycolaldehyde + 2 Amino 4 hydroxy 6 hydroxymethyl 7 8 dihydropteridine  (cytosol)
   Genes: WP_090605312.1 or WP_090606968.1
2. PABB, EC 2.6.1.85
   Chorismate + Ammonium -> 4-amino-4-deoxychorismate + H2O  (cytosol)
   Genes: WP_090608884.1

UTP/CTP de novo Synthesis
1. DHORD3, EC 1.3.3.1
   (S)-Dihydroorotate + Menaquinone 6 <-> Orotate + Menaquinol 6  (cytosol)
   Genes: WP_090605150.1

Tetrahydrobiopterin
1. 6,7-dihydropteridine reductase (DHPR), EC 1.5.1.34
   H+ + NADH + 6,7-Dihydrobiopterin -> NAD+ + Tetrahydrobiopterin  (cytosol)
   Genes: WP_090608792.1

Aromatic Compounds Degradation, B Ketoadipate pathway
1. Dehydroshikimate dehydratase (DHSKDH), EC 4.2.1.118
   3-Dehydroshikimate -> H2O + 3,4-Dihydroxybenzoate  (cytosol)
   Genes: WP_090602609.1

Fatty acid activation
1. Fatty acid  CoA ligase  hexadecanoate (FACOAL160), EC 6.2.1.3
   ATP + CoA + Hexadecanoate (n-C16:0) -> AMP + Palmitoyl-CoA (n-C16:0CoA) + Diphosphate  (cytosol)
   Genes: WP_090603876.1

Iron uptake and metabolism
1. Flavodoxin reductase (NADPH) (FLDR2)
   2 Flavodoxin semi oxidized + NADPH -> 2 Flavodoxin reduced + H+ + NADP+  (cytosol)

Glycolysis
1. GADktpp, EC 1.1.99.3
   FAD [cytosol] + D-Gluconate [periplasm] <-> FADH2 [cytosol] + 2-Dehydro-D-gluconate [periplasm]
   Genes: WP_090604836.1 and WP_090608717.1

Putative Transporters
1. D-galactarte transport via proton symport, reversible (GALCTt2r)
   D-Galactarate [extracellular space] + H+ [extracellular space] <-> D-Galactarate [cytosol] + H+ [cytosol]
2. D-glucarate transport via proton symport, reversible (GLCRt2r)
   D-Glucarate [extracellular space] + H+ [extracellular space] <-> D-Glucarate [cytosol] + H+ [cytosol]

Galactose metabolism
1. Galactose 1 phosphate uridylyltransferase (GALT), EC 2.7.7.64
   Alpha-D-Galactose 1-phosphate + H+ + UTP <-> Diphosphate + UDPgalactose  (cytosol)
2. Raffinose galactohydrolase (RAFGH), EC 3.2.1.22
   H2O + Raffinose -> D-Galactose + Sucrose  (cytosol)
   Genes: WP_090608144.1

Glycine, serine and threonine metabolism
1. Glycine-cleavage complex (GCCa), EC 1.4.4.2
   Glycine + H+ + Lipoylprotein -> CO2 + S Aminomethyldihydrolipoylprotein  (cytosol)

One carbon pool by folate
1. Glycine cleavage complex (GCCb), EC 2.1.2.10
   5,6,7,8-Tetrahydrofolate + S Aminomethyldihydrolipoylprotein -> 5,10-Methylenetetrahydrofolate + Ammonium + Dihydrolipolprotein  (cytosol)
   Genes: WP_090608205.1 or (WP_090606562.1 and WP_090608205.1)

Membrane Metabolism
1. GGLUCT2
   5 L Glutamyl L alanine -> L-Alanine + 5-Oxoproline  (cytosol)

Glucan Metabolism
1. Glucan hydrolysis by beta-1,4- and beta-1,3 glucosidase (GLS)
   3 H2O + Beta-1,3/1,4-glucan (Barley, n=4, Glc beta1->3,4 Glc) -> 4 D-Glucose  (cytosol)
   Genes: WP_090602723.1 or WP_090602995.1
2. Glucan hydrolysis by beta-1,4- and beta-1,3 glucosidase (GLS2)
   5 H2O + Beta-1,3/1,4-glucan (Barley, n=6, Glc beta1->3,4 Glc) -> 6 D-Glucose  (cytosol)
   Genes: WP_090602723.1 or WP_090602995.1

Glutathione metabolism
1. Glutathione peridoxase (GTHPi), EC 1.11.1.9
   2 Reduced glutathione + Hydrogen peroxide -> Oxidized glutathione + 2 H2O  (cytosol)
   Genes: WP_090605630.1 or WP_090606832.1
2. 5-Oxoproline amidohydrolase (ATP-hydrolysing) (ir) (OPAH), EC 3.5.2.9
   ATP + 2 H2O + 5-Oxoproline -> ADP + L-Glutamate + H+ + Phosphate  (cytosol)

Other Amino Acid Metabolism
1. G glutamyltransferase (GTMLT), EC 2.3.2.2
   L-Alanine + Reduced glutathione -> Cys-Gly + 5 L Glutamyl L alanine  (cytosol)
   Genes: WP_090608889.1

Fatty acid elongation
1. B-ketoacyl synthetase (palmitate, n-C16:0) (KAS8), EC 2.3.1.85
   Acetyl-CoA + 20 H+ + 7 Malonyl-CoA + 14 NADPH -> 7 CO2 + 8 CoA + 6 H2O + Hexadecanoate (n-C16:0) + 14 NADP+  (cytosol)
   Genes: WP_090604515.1 and WP_090606333.1

Channel-type facilitator
1. Potassium transport out via proton antiport (Kt3r)
   Potassium [cytosol] + H+ [extracellular space] -> H+ [cytosol] + Potassium [extracellular space]
   Genes: WP_090607285.1 or WP_090607287.1 or WP_090607288.1 or WP_090607290.1 or WP_090607293.1 or WP_090607295.1

Respiratory chain
1. LDH D1 (LDH_D1)
   D-Lactate + Menaquinone 6 -> Pyruvate + Menaquinol 6  (cytosol)
   Genes: WP_090607425.1

Laminarine Metabolism
1. Laminaribiase (LMN2)
   H2O + Laminaribiose -> 2 D-Glucose  (cytosol)
   Genes: WP_090602723.1
2. Laminarinase (extracellular) (LMNe)
   14 H2O + Laminarin (n=30 repeat units, beta -1,3 glc) -> 15 Laminaribiose  (extracellular space)
   Genes: WP_090602995.1

Terpenoid backbone biosynthesis
1. 2C-methyl-D-erythritol 2,4 cyclodiphosphate dehydratase (MECDPDH_syn)
   2-C-methyl-D-erythritol 2,4-cyclodiphosphate + NADPH -> 1-hydroxy-2-methyl-2-(E)-butenyl 4-diphosphate + H2O + NADP+  (cytosol)
   Genes: WP_090602571.1

Inositol phosphate metabolism
1. Myo Inositol 1 phosphate synthase (MI1PS), EC 5.5.1.4
   D-Glucose 6-phosphate -> 1D-myo-Inositol 1-phosphate  (cytosol)
   Genes: WP_090602143.1

1 2 Propanediol Catabolism
1. Methylmalonate-semialdehyde dehydrogenase (propanol) (MMSAD2), EC 1.2.1.87
   CoA + NAD+ + Propanal <-> H+ + NADH + Propanoyl-CoA  (cytosol)
   Genes: WP_090604339.1

Inositol Metabolism
1. Methylmalonate-semialdehyde dehydrogenase (malonic semialdehyde) (MMSAD3), EC 1.2.1.27
   CoA + Malonate semialdehyde + NAD+ -> Acetyl-CoA + CO2 + NADH  (cytosol)
   Genes: WP_090604339.1

Sugar Metabolism
1. MOTS
   Maltoheptaose -> Maltooligosyltrehalose  (cytosol)
   Genes: WP_090608226.1
2. MOTH
   H2O + Maltooligosyltrehalose -> Maltopentaose + Trehalose  (cytosol)

Nicotinate and nicotinamide metabolism
1. NAPRTase (NAPRT), EC 2.4.2.11
   H+ + Nicotinate + 5-Phospho-alpha-D-ribose 1-diphosphate -> Nicotinate D-ribonucleotide + Diphosphate  (cytosol)
   Genes: WP_090604964.1

Other
1. Ammomnium proton dissociation (NH3c)
   H+ + Ammonia <-> Ammonium  (cytosol)
   Genes: none (spontaneous)

Biomass and maintenance functions
1. Nucleoside-triphosphatase (ATP) (NTP1), EC 3.6.4.9
   ATP + H2O -> ADP + H+ + Phosphate  (cytosol)
   Genes: WP_090606443.1 or WP_090607155.1 or WP_090608300.1
2. ATP maintenance requirement (ATPM), EC 3.6.1.15, 3.6.1.3, 3.6.1.5
   ATP + H2O -> ADP + H+ + Phosphate  (cytosol)
   Genes: none (spontaneous)

Nitrite metabolism
1. NTRARz
   Nitrate + Reduced thioredoxin -> H2O + Nitrite + Oxidized thioredoxin  (cytosol)
   Genes: WP_090608397.1

Arabinogalactan biosynthesis
1. Rhamnosyltransferase (LPS O16 antigen biosynthesis) (O16RHAT)
   DTDP-L-rhamnose + Undecaprenyl diphospho N-acetyl-glucosamine -> DTDP + H+ + Rhamanosyl-N-acetylglucosamyl-undecaprenyl diphosphate  (cytosol)
   Genes: WP_090604244.1

Gluconeogenesis
1. Pyruvate dehydrogenase (lipoamide) (PDHa), EC 1.2.4.1
   H+ + Pyruvate + Lipoamide -> CO2 + S-Acetyldihydrolipoamide  (cytosol)
   Genes: WP_090604282.1
2. Pyruvate dehydrogenase (dihydrolipoamide) reversible (PDHbr), EC 2.3.1.12
   CoA + S-Acetyldihydrolipoamide <-> Acetyl-CoA + Dihydrolipoamide  (cytosol)

Homogentisate Pathway
1. L-Phenylalanine,tetrahydrobiopterin:oxygen oxidoreductase (4-hydroxylating) Phenylalanine, tyrosine and tryptophan biosynthesis EC:1.14.16.1 (PHETHPTOX)
   O2 + L-Phenylalanine + Tetrahydrobiopterin -> H2O + L-Tyrosine + 6,7-Dihydrobiopterin  (cytosol)
   Genes: WP_090604978.1

Respiration
1. Polyphosphate kinase (PPK2r)
   ATP + Diphosphate -> ADP + Inorganic triphosphate  (cytosol)
   Genes: WP_090609142.1
2. Polyphosphate kinase (PPKr)
   ATP + Phosphate -> ADP + Diphosphate  (cytosol)
   Genes: WP_090609142.1

Vitamin B6 metabolism
1. Pyridoxine oxidase (PYDXNO), EC 1.4.3.5
   O2 + Pyridoxine -> Hydrogen peroxide + Pyridoxal  (cytosol)
   Genes: WP_090601897.1 or WP_090603117.1

Pyridoxine Metabolism
1. Pyridoxal oxidase (PYDXO), EC 1.4.3.5
   2 Hydrogen peroxide + Pyridoxamine -> 2 H2O + Ammonium + 0.5 O2 + Pyridoxal  (cytosol)
   Genes: WP_090603117.1

Raffinose Metabolism
1. Raffinose hydrolyzing enzyme (RAFH), EC 3.2.1.26
   H2O + Raffinose -> D-Fructose + Melibiose  (cytosol)
   Genes: WP_090601854.1

Alternate Carbon source
1. Raffinose hydrolase (RAFHpp), EC 3.2.1.26
   H2O + Raffinose -> D-Fructose + Melibiose  (periplasm)

Pentose and glucuronate interconversions
1. Ribitol transport in via proton symporter (Rbtt2)
   H+ [extracellular space] + Ribitol [extracellular space] -> H+ [cytosol] + Ribitol [cytosol]
2. Ribitol dehydrogenase (RBTDG), EC 1.1.1.56
   NAD+ + Ribitol <-> H+ + NADH + D-Ribulose  (cytosol)
   Genes: WP_090608252.1

Fructose and mannose metabolism
1. L-rhamnose transport via proton symport (RMNt)
   H+ [extracellular space] + L-Rhamnose [extracellular space] -> H+ [cytosol] + L-Rhamnose [cytosol]
   Genes: WP_090602066.1
2. D sorbitol dehydrogenase  D fructose producing (SBTD_D2), EC 1.1.1.15
   NAD+ + D-Sorbitol -> D-Fructose + H+ + NADH  (cytosol)
   Genes: WP_090604342.1

Secondary transporters
1. D sorbitol transport in via proton symport (SBTt2)
   H+ [extracellular space] + D-Sorbitol [extracellular space] -> H+ [cytosol] + D-Sorbitol [cytosol]

Glycogen and sucrose metabolism
1. Sucrose phosphate synthase (SPS), EC 2.4.1.14
   D-Fructose 6-phosphate + UDPglucose -> H+ + Sucrose 6-phosphate + UDP  (cytosol)
   Genes: WP_090604691.1

Oxidoreduction of electron transfer metabolites
1. Succinyl-coA reductase (NADPH) (SSCOARy), EC 1.2.1.76
   H+ + NADPH + Succinyl-CoA <-> CoA + NADP+ + Succinic semialdehyde  (cytosol)
   Genes: WP_090608532.1

Cofactor and Prosthetic Group Metabolism
1. Hydrogen peroxide reductase (thioredoxin) (THIORDXi), EC 1.11.1.16
   Hydrogen peroxide + Reduced thioredoxin -> 2 H2O + Oxidized thioredoxin  (cytosol)
   Genes: (WP_090602112.1 and WP_090604913.1) or (WP_090602112.1 and WP_090606039.1)

Thiamine metabolism
1. Thiaminase (TMN), EC 3.5.99.2
   H2O + Thiamin -> 4-Amino-5-hydroxymethyl-2-methylpyrimidine + 4-Methyl-5-(2-hydroxyethyl)-thiazole + H+  (cytosol)
   Genes: WP_090604738.1

Tryptophan metabolism
1. Tryptophan transaminase (TRPTA), EC 2.6.1.27
   2-Oxoglutarate + L-Tryptophan <-> L-Glutamate + Indolepyruvate  (cytosol)
   Genes: WP_090608608.1